119602.565 (emmamglass/ProbioticsAndWomensHealth): Fatty Acid Degradation
Organism: Streptococcus dysgalactiae subsp. equisimilis
5 reactions and 8 genes.
The model file names no subsystems; reactions are grouped by the subsystem or pathway that their identifiers have in BiGG, VMH, KEGG or MetaCyc, so a group may be only a fragment of its pathway.
Identifiers like sdg:SDE12394_08505 are KEGG genes, often of other species, which seem to stand in for this genome's matching genes.

reaction | equation | compartment | EC | gene rule | PMID
Acetyl-Coa C-Acyltransferase, Putative / 3-Ketoacyl-Coa Thiolase, Putative | 2 Acetyl-CoA <=> CoA + Acetoacetyl-CoA | cytosol | 2.3.1.9 | sdg:SDE12394_08505 or sds:SDEG_0561 or sdc:SDSE_0591 | -
Long-Chain-3-Hydroxyacyl-Coa Dehydrogenase | (S)-3-Hydroxybutyryl-CoA + NAD <=> Acetoacetyl-CoA + NADH + H+ | cytosol | 1.1.1.211, 1.1.1.35 | sda:GGS_1465 | -
primary_alcohol:NAD+ oxidoreductase | 1-Alcohol + NAD <=> RCHO + NADH + H+ | cytosol | 1.1.1.1, 1.1.1.71 | sdg:SDE12394_00230 or sdg:SDE12394_00225 or sdg:SDE12394_10010 | -
Glutaryl-CoA:(acceptor) 2,3-oxidoreductase (decarboxylating) | FAD + H+ + Glutaryl-CoA <=> CO2 + Crotonyl-CoA + FADH2 | cytosol | 1.3.99.7 | - | -
Probable Enoyl-Coa Hydratase/Isomerase | Crotonyl-CoA + H2O <=> (S)-3-Hydroxybutyryl-CoA | cytosol | 4.2.1.-, 4.2.1.17, 4.2.1.55 | dex:HWD60_13890 | -